EMBL GEMs Mycoplasma columbinum ATCC 29257: Alternate Carbon Metabolism
Organism: Mycoplasma columbinum ATCC 29257
24 reactions and 10 genes.
The model file names no subsystems; reactions are grouped by the subsystem or pathway that their identifiers have in BiGG, VMH, KEGG or MetaCyc, so a group may be only a fragment of its pathway.

- (S)-Propane-1,2-diol [extracellular space] <-> (S)-Propane-1,2-diol [cytosol]. S-Propane-1,2-diol facilitated transport, no gene assigned.
- H+ + L-Lactaldehyde + NADH <-> (S)-Propane-1,2-diol + NAD+ in the cytosol. Lacaldehyde reductase (S-propane-1,2-diol forming) (EC 1.1.1.77), encoded by WP_029891742.1.
- D-Glyceraldehyde + H+ + NADH <-> Glycerol + NAD+ in the cytosol. Alcohol dehydrogenase (glycerol) (EC 1.1.1.72), no gene assigned.
- L-Arginine + H2O -> L-Citrulline + Ammonium in the cytosol. Arginine deiminase (EC 3.5.3.6), encoded by WP_050801906.1.
- Butanoyl-CoA + FAD + H2O + NAD+ -> Acetoacetyl-CoA + FADH2 + H+ + NADH in the cytosol. Fatty acid oxidation (Butanoyl-CoA ), no gene assigned.
- Glycerol 3-phosphate + NADP+ <-> Dihydroxyacetone phosphate + H+ + NADPH in the cytosol. Glycerol-3-phosphate dehydrogenase (NADP) (EC 1.1.1.94), encoded by WP_029891997.1.
- Glycerol 3-phosphate + H2O -> Glycerol + Phosphate in the cytosol. Glycerol-3-phosphatase (EC 3.1.3.21), encoded by WP_029891992.1 or WP_029892151.1.
- H2O + L-Lactaldehyde + NAD+ -> 2 H+ + L-Lactate + NADH in the cytosol. Lactaldehyde dehydrogenase (EC 1.2.1.22), no gene assigned.
- D-Glucose 1-phosphate <-> D-Glucose 6-phosphate in the cytosol. Phosphoglucomutase (EC 5.4.2.5), encoded by WP_029891792.1.
- Alpha-D-Ribose 1-phosphate <-> Alpha-D-Ribose 5-phosphate in the cytosol. Phosphopentomutase (EC 5.4.2, 5.4.2.2, 5.4.2.7), encoded by WP_029891968.1.
- H2O + Alpha-D-Ribose 5-phosphate -> Phosphate + D-Ribose in the cytosol. Ribose 5-phosphate phosphatase, encoded by WP_029891992.1 or WP_029892151.1.
- ATP + D-Ribose -> ADP + H+ + Alpha-D-Ribose 5-phosphate in the cytosol. Ribokinase (EC 2.7.1.15), no gene assigned.
- 2-Deoxy-D-ribose 1-phosphate <-> 2-Deoxy-D-ribose 5-phosphate in the cytosol. Phosphopentomutase 2 (deoxyribose) (EC 5.4.2.7), encoded by WP_029891968.1.
- 2-Deoxy-D-ribose 5-phosphate -> Acetaldehyde + Glyceraldehyde 3-phosphate in the cytosol. Deoxyribose-phosphate aldolase (EC 4.1.2.4), encoded by WP_029891744.1.
- Acetaldehyde + H2O + NAD+ -> Acetate + 2 H+ + NADH in the cytosol. Aldehyde dehydrogenase (acetaldehyde, NAD) (EC 1.2.1.5), encoded by WP_029891742.1.
- H2O + Alpha-D-Ribose 5-phosphate -> Phosphate + D-Ribose in the periplasm. Ribose 5-phosphate phosphatase, no gene assigned.
- D-Glucose <-> D-Fructose in the cytosol. Xylose isomerase (EC 5.3.1.5), no gene assigned.
- ATP + D-Fructose -> ADP + D-Fructose 6-phosphate + H+ in the cytosol. Hexokinase (D-fructose:ATP) (EC 2.7.1.4), no gene assigned.
- D-Fructose 6-phosphate + H2O -> D-Fructose + Phosphate in the cytosol. D-fructose 6-phosphate phosphatase, encoded by WP_029891992.1 or WP_029892151.1.
- ATP + CoA + Propionate (n-C3:0) -> ADP + Phosphate + Propanoyl-CoA in the cytosol. Acetate-CoA ligase (ADP-forming) (EC 6.2.1.13), no gene assigned.
- Phosphate + Propanoyl-CoA -> CoA + Propanoyl phosphate in the cytosol. Phosphate acetyltransferase (EC 2.3.1.8), encoded by WP_006608791.1.
- ADP + Propanoyl phosphate <-> ATP + Propionate (n-C3:0) in the cytosol. Propionate kinase (EC 2.7.2.15), encoded by WP_006608790.1.
- ATP + D-Mannose -> ADP + H+ + D-Mannose 6-phosphate in the cytosol. Hexokinase (D-mannose:ATP) (EC 2.7.1.7), no gene assigned.
- H2O + D-Mannose 6-phosphate -> D-Mannose + Phosphate in the cytosol. Mannose 6-phosphate phosphatase, encoded by WP_029891992.1 or WP_029892151.1.